Tetracycline biosynthesis in Corynebacterium diphtheriae (strain HC02)
Subsystem of Path2Models BMID000000141571, a genome-scale metabolic model of Corynebacterium diphtheriae (strain HC02). It holds 1 reaction and 2 genes.
The model assigns no subsystems; reactions are grouped by the KEGG pathway of their KEGG reaction, so a group may be only a fragment of its pathway. Arrows are two-way because the pipeline did not curate directions.

reaction | equation | compartment | EC | gene rule | PMID
MNXR358_i: Acetyl-CoA:carbon-dioxide ligase (ADP-forming) | H(+) + malonyl-CoA(5-) + ADP + phosphate <=> acetyl-CoA(4-) + ATP + bicarbonate | intracellular | 6.4.1.2 | CDHC02_0725 or CDHC02_0595 | -

Genes: CDHC02_0725, CDHC02_0595